A KEGG organism pathway
Organism: Cutibacterium acnes HL096PA1 (Prokaryotes > Bacteria > Actinomycetota > Cutibacterium)
Projected from a reference pathway through KEGG orthologs, so not all of it need apply to this organism.

Reactions
* trans-Cinnamate => cis-3-(3-Carboxyethenyl)-3,5-cyclohexadiene-1,2-diol. trans-Cinnamate + Oxygen + NADH + H+ <=> cis-3-(3-Carboxyethenyl)-3,5-cyclohexadiene-1,2-diol + NAD+ (R06783, EC 1.14.12.19). Catalysed by 3-phenylpropionate/trans-cinnamate dioxygenase ferredoxin component: PAGK_0633.
* Phenylpropanoate => cis-3-(Carboxy-ethyl)-3,5-cyclo-hexadiene-1,2-diol. Phenylpropanoate + Oxygen + NADH + H+ <=> cis-3-(Carboxy-ethyl)-3,5-cyclo-hexadiene-1,2-diol + NAD+ (R06782, EC 1.14.12.19). Catalysed by 3-phenylpropionate/trans-cinnamate dioxygenase ferredoxin component: PAGK_0633.
* 1-Hydroxymethylnaphthalene => 1-Naphthaldehyde. 1-Hydroxymethylnaphthalene + NAD+ <=> 1-Naphthaldehyde + NADH + H+ (R06917, EC 1.1.1.1). Catalysed by alcohol dehydrogenase, propanol-preferring: PAGK_0559.
* (2-Naphthyl)methanol => 2-Naphthaldehyde. (2-Naphthyl)methanol + NAD+ <=> 2-Naphthaldehyde + NADH + H+ (R06927, EC 1.1.1.1). Catalysed by alcohol dehydrogenase, propanol-preferring: PAGK_0559.

This pathway is Degradation of aromatic compounds - Cutibacterium acnes HL096PA1.
KEGG pathway pach01220
Class: Pathway map
